Organism: Pseudomonas monteilii QM
Category: Metabolite Pathway / Metabolic
Propagated by homology from SMP0000943

## Description
The sulfur metabolism pathway starts in three possible ways. The first is the uptake of sulfate through an active transport reaction via a sulfate transport system containing an ATP-binding protein which hydrolyses ATP. Sulfate is converted by the sulfate adenylyltransferase enzymatic complex to adenosine phosphosulfate through the addition of adenine from a molecule of ATP, along with one phosphate group. Adenosine phosphosulfate is further converted to phoaphoadenosine phosphosulfate through an ATP hydrolysis and dehydrogenation reaction by the adenylyl-sulfate kinase. Phoaphoadenosine phosphosulfate is finally dehydrogenated and converted to sulfite by phosphoadenosine phosphosulfate reductase. This reaction requires magnesium, and adenosine 3',5'-diphosphate is the bi-product. A thioredoxin is also oxidized. Sulfite can also be produced from the dehydrogenation of cyanide along with the conversion of thiosulfate to thiocyanate by the thiosulfate sulfurtransferase enzymatic complex. Sulfite next undergoes a series of reactions that lead to the production of pyruvic acid, which is a precursor for pathways such as gluconeogenesis. The first reaction in this series is the conversion of sulfite to hydrogen sulfide through hygrogenation and the deoxygenation of sulfite to form a water molecule. The reaction is catalyzed by the sulfite reductase [NADPH] flavoprotein alpha and beta components. Siroheme, 4Fe-4S, flavin mononucleotide, and FAD function as cofactors or prosthetic groups. Hydrogen sulfide next undergoes dehydrogenation in a reversible reaction to form L-Cysteine and acetic acid, via the cysteine synthase complex and the coenzyme pyridoxal 5'-phosphate. L-Cysteine is dehydrogenated and converted to 2-aminoacrylic acid (a bronsted acid) and hydrogen sulfide(which may be reused) by a larger enzymatic complex composed of cysteine synthase A/B, protein malY, cystathionine-β-lyase, and tryptophanase, along with the coenzyme pyridoxal 5'-phosphate. 2-aminoacrylic acid isomerizes to 2-iminopropanoate, which along with a water molecule and a hydrogen ion is lastly converted to pyruvic acid and ammonium in a spontaneous fashion. The second possible initial starting point for sulfur metabolism is the import of taurine(an alternate sulfur source) into the cytoplasm via the taurine ABC transporter complex. Taurine, oxoglutaric acid, and oxygen are converted to sulfite by the alpha-ketoglutarate-dependent taurine dioxygenase. Carbon dioxide, succinic acid, and aminoacetaldehyde are bi-products of this reaction. Sulfite next enters pyruvic acid synthesis as already described. The third variant of sulfur metabolism starts with the import of an alkyl sulfate, in this case 1-butanesulfonate, into the cytoplasm via an aliphatic sulfonate ABC transporter complex which hydrolyses ATP. 1-butanesulfonate is dehydrogenated and along with oxygen is converted to sulfite and betaine aldehyde by the FMNH2-dependent alkanesulfonate monooxygenase enzyme. Water and flavin mononucleotide(which is used in a subsequent reaction as a prosthetic group) are also produced. Sulfite is next converted to pyruvic acid by the process already described.

Pathway: Sulfur Metabolism (Isethionate) (SMP0445515)